Glycine, serine, alanine, and threonine metabolism in Enterococcus faecalis B1933
Subsystem of AGORA2 Enterococcus faecalis B1933, a genome-scale metabolic model of Enterococcus faecalis B1933, version 2.01. It holds 10 reactions and 8 genes.

- L-aspartate + ATP → 4-Phospho-L-aspartate + ADP in the cytosol. aspartate kinase, irreversible, encoded by 1157383.3.355.peg.
- L-Aspartate 4-semialdehyde + NADP+ + phosphate ⇌ 4-Phospho-L-aspartate + H+ + NADPH in the cytosol. aspartate-semialdehyde dehydrogenase (EC 1.2.1.11), encoded by 1157383.3.1149_2.peg.
- S-Aminomethyldihydrolipoylprotein + 5,6,7,8-Tetrahydrofolate → Dihydrolipolprotein + 5,10-Methylenetetrahydrofolate + Ammonium in the cytosol. glycine cleavage complex (EC 2.1.2.10), encoded by SO9_RS16360 and unknown gene.
- Dihydrolipolprotein + NAD+ → H+ + Lipoylprotein + NADH in the cytosol. glycine-cleavage complex (EC 1.8.1.4), encoded by (SO9_RS16360 and unknown genes and SO9_RS16360 and unknown gene).
- L-serine + 5,6,7,8-Tetrahydrofolate ⇌ Glycine + H2O + 5,10-Methylenetetrahydrofolate in the cytosol. Glycine Hydroxymethyltransferase, Reversible (EC 2.1.2.1), encoded by 1157383.3.2359.peg.
- L-homoserine + NAD+ ⇌ L-Aspartate 4-semialdehyde + H+ + NADH in the cytosol. homoserine dehydrogenase (NADH) (EC 1.1.1.3), encoded by 1157383.3.2268.peg.
- L-homoserine + NADP+ ⇌ L-Aspartate 4-semialdehyde + H+ + NADPH in the cytosol. homoserine dehydrogenase (NADPH) (EC 1.1.1.3), encoded by 1157383.3.2268.peg.
- ATP + L-homoserine → ADP + H+ + O-phosphonato-L-homoserine(2-) in the cytosol. homoserine kinase (EC 2.7.1.39), encoded by 1157383.3.2266_6.peg.
- H2O + O-phosphonato-L-homoserine(2-) → phosphate + L-threonine in the cytosol. Threonine Synthase (EC 4.2.3.1), encoded by 1157383.3.2267.peg.
- Pyruvate + L-serine ⇌ L-alanine + 3-hydroxypyruvate in the cytosol. serine-pyruvate aminotransferase (EC 2.6.1.51), encoded by SO9_RS18860 and SO9_RS18860.

Genes: 1157383.3.1149_2.peg, 1157383.3.355.peg, SO9_RS16360, 1157383.3.2359.peg, 1157383.3.2268.peg, 1157383.3.2266_6.peg, SO9_RS18860, 1157383.3.2267.peg